Pathway: Polyketide sugar unit biosynthesis - Curtobacterium sp. C1
KEGG pathway curz00523
Organism: Curtobacterium sp. C1 (Prokaryotes > Bacteria > Actinomycetota > Curtobacterium)
Genes are placed on KEGG's reference pathway by orthology. The organism may not use every step.
Only part of this genome's gene assignments is listed here.
Class: Metabolism > Metabolism of terpenoids and polyketides

[dTDP-L-Rha biosynthesis, Glc-1P => dTDP-L-Rha (module M00793, complete in this genome)]
Step 1: D-Glucose 1-phosphate => dTDP-glucose. dTTP + D-Glucose 1-phosphate <=> Diphosphate + dTDP-glucose (R02328, EC 2.7.7.24). Catalysed by glucose-1-phosphate thymidylyltransferase: rfbA (LQK89_10690).
Step 2: dTDP-glucose => dTDP-4-oxo-6-deoxy-D-glucose. dTDP-glucose <=> dTDP-4-oxo-6-deoxy-D-glucose + H2O (R06513, EC 4.2.1.46). Catalysed by dTDP-glucose 4,6-dehydratase: rfbB (LQK89_10715).
Step 3: dTDP-4-oxo-6-deoxy-D-glucose => dTDP-4-dehydro-beta-L-rhamnose. Reaction R06514.
Step 4: dTDP-4-dehydro-beta-L-rhamnose => dTDP-L-rhamnose. dTDP-L-rhamnose + NADP+ <=> dTDP-4-dehydro-beta-L-rhamnose + NADPH + H+ (R02777, EC 1.1.1.133). Catalysed by dTDP-4-dehydrorhamnose reductase: rfbD (LQK89_10720).

[Modules complete in this genome]
  dTDP-L-Rha biosynthesis, Glc-1P => dTDP-L-Rha (M00793)
